One subsystem of Path2Models BMID000000140684, a genome-scale metabolic model of Acinetobacter baumannii (strain AB307-0294): 9 reactions and 8 genes.
The model assigns no subsystems; reactions are grouped by the KEGG pathway of their KEGG reaction, so a group may be only a fragment of its pathway. Arrows are two-way because the pipeline did not curate directions.

1. D-glyceraldehyde-3-phosphate aldose-ketose-isomerase, EC 5.3.1.1
   glycerone phosphate <=> D-glyceraldehyde 3-phosphate  (intracellular)
   Genes: ABBFA_003206 or MetaCyc_GKC3_3213_MONOMER

2. 1D-myo-Inositol 4-phosphate phosphohydrolase, EC 3.1.3.25
   H2O + 1D-myo-inositol 4-phosphate(2-) <=> myo-inositol + phosphate  (intracellular)
   Genes: ABBFA_000406 or MetaCyc_GKC3_408_MONOMER

3. 1D-myo-Inositol 3-phosphate phosphohydrolase, EC 3.1.3.25
   H2O + 1D-myo-inositol 3-phosphate(2-) <=> myo-inositol + phosphate  (intracellular)
   Genes: ABBFA_000406 or MetaCyc_GKC3_408_MONOMER

4. 1D-myo-Inositol 1-phosphate phosphohydrolase, EC 3.1.3.25
   H2O + 1D-myo-inositol 1-phosphate(2-) <=> myo-inositol + phosphate  (intracellular)
   Genes: ABBFA_000406

5. 1-Phosphatidyl-D-myo-inositol inositolphosphohydrolase, EC 3.1.4.3, 4.6.1.13
   H2O + a 1-phosphatidyl-1D-myo-inositol <=> 1,2-diacyl-sn-glycerol + 1D-myo-inositol 1-phosphate(2-)  (intracellular)
   Genes: ABBFA_001421 or ABBFA_003467

6. 1-Phosphatidyl-1D-myo-inositol-4,5-bisphosphate inositoltrisphosphohydrolase, EC 3.1.4.11
   H2O + 1-phosphatidyl-1D-myo-inositol 3,4-bisphosphate <=> H(+) + 1D-myo-inositol 1,4,5-trisphosphate + 1,2-diacyl-sn-glycerol  (intracellular)

7. 1D-myo-inositol-3-phosphate lyase (isomerizing), EC 5.5.1.4
   beta-D-glucose 6-phosphate(2-) <=> 1D-myo-inositol 3-phosphate(2-)  (intracellular)

8. 3-Oxopropanoate:NAD+ oxidoreductase (decarboxylating, CoA-acetylating), EC 1.2.1.-, 1.2.1.18, 1.2.1.27
   CoA + 3-oxopropanoate + NAD(+) <=> NADH(2-) + CO(2) + acetyl-CoA(4-)  (intracellular)
   Genes: ABBFA_001208 or ABBFA_003416

9. 3-Oxopropanoate:NADP+ oxidoreductase (decarboxylating, CoA-acetylating), EC 1.2.1.-, 1.2.1.18
   CO(2) + acetyl-CoA(4-) + NADPH <=> CoA + 3-oxopropanoate + NADP(+)  (intracellular)
   Genes: ABBFA_001208 or ABBFA_003416

Subsystem: Inositol phosphate metabolism